One subsystem of Saha2011- Genome-scale metabolic network of Zea mays (iRS1563) (LucianaMartins26/DielModels), a genome-scale metabolic model of Zea mays: 4 reactions and 3 genes.
The model file names no subsystems; reactions are grouped by the subsystem or pathway that their identifiers have in BiGG, VMH, KEGG or MetaCyc, so a group may be only a fragment of its pathway.

1. rxn03653
   NAD+ Day + CoA Day + Ethylene oxide Day <-> NADH Day + Acetyl-CoA Day + H+ Day  (cytoplasm Day)
   Genes: LOC100280420 [GRMZM2G431708] or LOC100273876 [GRMZM2G041694]

2. rxn03791
   H+ Day + Trichloroethene Day <-> Hydrochloric acid Day + trans-1,2-Dichloroethene Day  (cytoplasm Day)
   Genes: LOC100281175 [GRMZM2G089021]

3. rxn03653
   Ethylene oxide Night + NAD+ Night + CoA Night <-> NADH Night + Acetyl-CoA Night + H+ Night  (cytoplasm Night)

4. rxn03791
   Trichloroethene Night + H+ Night <-> trans-1,2-Dichloroethene Night + Hydrochloric acid Night  (cytoplasm Night)

Genes: LOC100280420, LOC100273876, LOC100281175

Subsystem: Chloroalkane and chloroalkene degradation